A KEGG organism pathway
Organism: Betta splendens (Siamese fighting fish) (Eukaryotes > Animals > Fishes > other Teleostei) (part 3 of 14)
Projected from a reference pathway through KEGG orthologs, so not all of it need apply to this organism.

Reaction sequence 14:
7. Glycerone phosphate + D-Glyceraldehyde 3-phosphate <=> D-Fructose 1,6-bisphosphate. Reaction R01068 (aldoab, 114860110, 114863995, 114863996, aldoca, aldocb), as in step 4 of reaction sequence 8.
8. D-Fructose 1,6-bisphosphate <=> D-Fructose 6-phosphate. D-Fructose 1,6-bisphosphate + H2O <=> D-Fructose 6-phosphate + Orthophosphate (R00762, EC 3.1.3.11). Catalysed by fructose-1,6-bisphosphatase I: 114861570, fbp2 (114861571), fbp1b (114867386).

Reaction sequence 15:
1. (GlcNAc)3 (Man)5 (Asn)1 <=> (GlcNAc)3 (Man)3 (Asn)1. G00013 + 2 H2O <=> G00014 + 2 alpha-D-Mannose (R05984, EC 3.2.1.114). Catalysed by alpha-mannosidase II: man2a2 (114856995), man2a1 (114867106).
2. (GlcNAc)3 (Man)3 (Asn)1 <=> (GlcNAc)4 (Man)3 (Asn)1. UDP-N-acetyl-D-glucosamine + G00014 <=> UDP + G00015 (R05985, EC 2.4.1.143). Catalysed by alpha-1,6-mannosyl-glycoprotein beta-1,2-N-acetylglucosaminyltransferase: si:ch73-91k6.2 (114849593), mgat2 (114849823).
3. (GlcNAc)4 (Man)3 (Asn)1 <=> (GlcNAc)5 (Man)3 (Asn)1. UDP-N-acetyl-D-glucosamine + G00015 <=> UDP + G00019 (R05986, EC 2.4.1.144). Catalysed by beta-1,4-mannosyl-glycoprotein beta-1,4-N-acetylglucosaminyltransferase: mgat3b (114853704).
4. From the product of step 2: (GlcNAc)4 (Man)3 (Asn)1 <=> (GlcNAc)5 (Man)3 (Asn)1. UDP-N-acetyl-D-glucosamine + G00015 <=> UDP + G00020 (R05987, EC 2.4.1.145). Catalysed by alpha-1,3-mannosylglycoprotein beta-1,4-N-acetylglucosaminyltransferase A/B: mgat4a (114846724), mgat4b (114863979), 114864394.
5. (GlcNAc)5 (Man)3 (Asn)1 <=> (GlcNAc)6 (Man)3 (Asn)1. UDP-N-acetyl-D-glucosamine + G00020 <=> UDP + G00021 (R05991, EC 2.4.1.155). Catalysed by alpha-1,3(6)-mannosylglycoprotein beta-1,6-N-acetyl-glucosaminyltransferase: 114847546, mgat5 (114870384).
6. (GlcNAc)6 (Man)3 (Asn)1 <=> (GlcNAc)7 (Man)3 (Asn)1. UDP-N-acetyl-D-glucosamine + G00021 <=> UDP + G00022 (R05992, EC 2.4.1.201). Catalysed by alpha-1,3-mannosylglycoprotein beta-1,4-N-acetylglucosaminyltransferase C: mgat4c (114857063), 114857320, zgc:101663 (114858890).
7. From the product of step 2: (GlcNAc)4 (Man)3 (Asn)1 <=> Core fucose. GDP-L-fucose + G00015 <=> GDP + Core fucose (R05988, EC 2.4.1.68). Catalysed by glycoprotein 6-alpha-L-fucosyltransferase: fut8b (114849886).
8. Core fucose <=> (Gal)2 (GlcNAc)4 (LFuc)1 (Man)3 (Asn)1. 2 UDP-D-galactose + Core fucose <=> 2 UDP + G00017 (R05989, EC 2.4.1.38). Catalysed by beta-1,4-galactosyltransferase 1: 114854399, 114864146, 114864147, 114869532; beta-1,4-galactosyltransferase 2: b4galt2 (114843885); beta-1,4-galactosyltransferase 3: si:dkey-199f5.8 (114842789), b4galt3 (114858227).
9. (Gal)2 (GlcNAc)4 (LFuc)1 (Man)3 (Asn)1 <=> DS 3. 2 CMP-N-acetylneuraminate + G00017 <=> 2 CMP + DS 3 (R05990, EC 2.4.3.1). Catalysed by beta-galactoside alpha-2,6-sialyltransferase (sialyltransferase 1): st6gal1 (114869449).

Reaction sequence 16:
1. AMP <=> IMP. AMP + H2O <=> IMP + Ammonia (R00181, EC 3.5.4.6). Catalysed by AMP deaminase: ampd3a (114852410), 114855217, ampd3b (114857297), ampd1 (114859336), ampd2b (114859440).
2. IMP <=> Inosine. IMP + H2O <=> Inosine + Orthophosphate (R01126, EC 3.1.3.5). Catalysed by 5'-nucleotidase: nt5c2a (114841923), 114845382, 114849908, nt5c2b (114852274), 114857033, nt5c1aa (114865568), nt5c2l1 (114866801), 129603591; 5'-nucleotidase: 114848824, nt5e (114849985).
3. From the substrate of step 1: AMP <=> Adenosine. AMP + H2O <=> Adenosine + Orthophosphate (R00183, EC 3.1.3.5). Catalysed by 5'-nucleotidase: nt5c2a, 114845382, 114849908, nt5c2b, 114857033, nt5c1aa, nt5c2l1, 129603591; 5'-nucleotidase: 114848824, nt5e.
4. Adenosine <=> Inosine. Adenosine + H2O <=> Inosine + Ammonia (R01560, EC 3.5.4.4). Catalysed by adenosine deaminase: ada (114858370); purine-nucleoside/S-methyl-5'-thioadenosine phosphorylase / adenosine deaminase: lacc1; adenosine deaminase CECR1: ada2a (114856950), ada2b (114863173).
5. Inosine <=> Hypoxanthine. Inosine + Orthophosphate <=> Hypoxanthine + alpha-D-Ribose 1-phosphate (R01863, EC 2.4.2.1). Catalysed by purine-nucleoside phosphorylase: pnp4b (114842576), 114844958, pnp5a (114844967), 114855330, 114855331, pnp6 (114857095); purine-nucleoside/S-methyl-5'-thioadenosine phosphorylase / adenosine deaminase: lacc1.
6. Hypoxanthine <=> Xanthine. Hypoxanthine + NAD+ + H2O <=> Xanthine + NADH + H+ (R01768, EC 1.17.1.4). Catalysed by xanthine dehydrogenase/oxidase: xdh (114851026). Alternatively: Hypoxanthine + Oxygen + H2O <=> Xanthine + Hydrogen peroxide (R01769, EC 1.17.3.2). Catalysed by xanthine dehydrogenase/oxidase: xdh.
7. Xanthine <=> Urate. Xanthine + NAD+ + H2O <=> Urate + NADH + H+ (R02103, EC 1.17.1.4). Catalysed by xanthine dehydrogenase/oxidase: xdh. Alternatively: Xanthine + H2O + Oxygen <=> Urate + Hydrogen peroxide (R02107, EC 1.17.3.2). Catalysed by xanthine dehydrogenase/oxidase: xdh.

Reaction sequence 17:
1. ADP <=> dADP. dADP + Thioredoxin disulfide + H2O <=> Thioredoxin + ADP (R02017, EC 1.17.4.1). Catalysed by ribonucleoside-diphosphate reductase subunit M1: 114868225, 114869905; ribonucleoside-diphosphate reductase subunit M2: 114850000, rrm2b (114865501).
2. dADP <=> dATP. ATP + dADP <=> ADP + dATP (R01137, EC 2.7.4.6). Catalysed by nucleoside-diphosphate kinase: 114845292, nme6 (114849940), nme7 (114854713), nme3 (114859953), nme4 (114860847), 114861025; adenylate/nucleoside-diphosphate kinase: ak9 (114849415).
3. New starting compound: GDP <=> dGDP. dGDP + Thioredoxin disulfide + H2O <=> GDP + Thioredoxin (R02019, EC 1.17.4.1). Catalysed by ribonucleoside-diphosphate reductase subunit M1: 114868225, 114869905; ribonucleoside-diphosphate reductase subunit M2: 114850000, rrm2b.
4. dGDP <=> dGTP. ATP + dGDP <=> ADP + dGTP (R01857, EC 2.7.4.6). Catalysed by nucleoside-diphosphate kinase: 114845292, nme6, nme7, nme3, nme4, 114861025; adenylate/nucleoside-diphosphate kinase: ak9.
5. New starting compound: CDP <=> dCDP. dCDP + Thioredoxin disulfide + H2O <=> Thioredoxin + CDP (R02024, EC 1.17.4.1). Catalysed by ribonucleoside-diphosphate reductase subunit M1: 114868225, 114869905; ribonucleoside-diphosphate reductase subunit M2: 114850000, rrm2b.
6. dCDP <=> dCTP. ATP + dCDP <=> ADP + dCTP (R02326, EC 2.7.4.6). Catalysed by nucleoside-diphosphate kinase: 114845292, nme6, nme7, nme3, nme4, 114861025; adenylate/nucleoside-diphosphate kinase: ak9.
7. New starting compound: UDP <=> dUDP. dUDP + Thioredoxin disulfide + H2O <=> Thioredoxin + UDP (R02018, EC 1.17.4.1). Catalysed by ribonucleoside-diphosphate reductase subunit M1: 114868225, 114869905; ribonucleoside-diphosphate reductase subunit M2: 114850000, rrm2b.
8. dUDP <=> dUTP. ATP + dUDP <=> ADP + dUTP (R02331, EC 2.7.4.6). Catalysed by nucleoside-diphosphate kinase: 114845292, nme6, nme7, nme3, nme4, 114861025; adenylate/nucleoside-diphosphate kinase: ak9.

Reaction sequence 18 (genes listed for only part of it):
1. UDP-glucose <=> UDP-glucuronate. UDP-glucose + H2O + 2 NAD+ <=> UDP-glucuronate + 2 NADH + 2 H+ (R00286, EC 1.1.1.22). Catalysed by UDPglucose 6-dehydrogenase: ugdh (114856618).
2. UDP-glucuronate <=> beta-D-Glucuronoside. UDP-glucuronate + ROH <=> UDP + beta-D-Glucuronoside (R01383, EC 2.4.1.17). Catalysed by glucuronosyltransferase: ugt5g1 (114844066), 114844363, 114844364, 114845114, 114845622, 114847114, 114852093, 114852095, 114853744, 114861778, 114861779, 114862689, 114862692, 114862693, 114867122, 114869064, 114869065, 114869066, 114869067, 114869068.
3. beta-D-Glucuronoside <=> D-Glucuronate. H2O + beta-D-Glucuronoside <=> D-Glucuronate + Alcohol (R01478, EC 3.2.1.31). Catalysed by beta-glucuronidase: gusb (114869074); klotho: kl (114869261).
4. D-Glucuronate <=> L-Gulonate. L-Gulonate + NADP+ <=> D-Glucuronate + NADPH + H+ (R01481, EC 1.1.1.2). Catalysed by alcohol dehydrogenase (NADP+): akr1a1b (114853227).
5. L-Gulonate <=> 3-Dehydro-L-gulonate. L-Gulonate + NAD+ <=> 3-Dehydro-L-gulonate + NADH + H+ (R02640, EC 1.1.1.45). Catalysed by L-gulonate 3-dehydrogenase: cryl1 (114847366).
6. 3-Dehydro-L-gulonate <=> L-Xylulose. Reaction R01905. No gene is listed for this step.
7. L-Xylulose <=> Xylitol. Xylitol + NADP+ <=> L-Xylulose + NADPH + H+ (R01904, EC 1.1.1.10). Catalysed by L-xylulose reductase: 114845976, 114845978.
8. Xylitol <=> D-Xylulose. Xylitol + NAD+ <=> D-Xylulose + NADH + H+ (R01896, EC 1.1.1.14). Catalysed by L-iditol 2-dehydrogenase: sord (114852041).
9. D-Xylulose <=> D-Xylulose 5-phosphate. ATP + D-Xylulose <=> ADP + D-Xylulose 5-phosphate (R01639, EC 2.7.1.17). Catalysed by xylulokinase: xylb (114853958).

Reaction sequence 19 (genes listed for only part of it):
1. Heparan sulfate <=> (GlcA)2 (GlcN)1 (GlcNAc)1 (LIdoA)1 (S)4. Heparan sulfate + H2O <=> Heparan sulfate + G13034 (R07811, EC 3.2.1.166, 3.2.1.-). Catalysed by heparanase: hpse (114866523); heparanase 2: hpse2 (114841809).
2. (GlcA)2 (GlcN)1 (GlcNAc)1 (LIdoA)1 (S)4 <=> (GlcA)2 (GlcN)1 (GlcNAc)1 (LIdoA)1 (S)3. G13034 + H2O <=> G13035 + Sulfate (R07812, EC 3.1.6.13). Catalysed by iduronate 2-sulfatase: ids (114864102).
3. (GlcA)2 (GlcN)1 (GlcNAc)1 (LIdoA)1 (S)3 <=> (GlcA)2 (GlcN)1 (GlcNAc)1 (S)3. G13035 + H2O <=> G13036 + L-Iduronic acid (R07813, EC 3.2.1.76). Catalysed by L-iduronidase: idua (114861787).
4. (GlcA)2 (GlcN)1 (GlcNAc)1 (S)3 <=> (GlcA)2 (GlcN)1 (GlcNAc)1 (S)2. G13036 + H2O <=> G13037 + Sulfate (R07814, EC 3.10.1.1). Catalysed by N-sulfoglucosamine sulfohydrolase: sgsh (114842869).
5. (GlcA)2 (GlcN)1 (GlcNAc)1 (S)2 <=> (GlcA)2 (GlcNAc)2 (S)2. Acetyl-CoA + G13037 <=> CoA + G13038 (R07815, EC 2.3.1.78). Catalysed by heparan-alpha-glucosaminide N-acetyltransferase: hgsnat (114848233), si:dkey-192p21.6 (114870727).
6. (GlcA)2 (GlcNAc)2 (S)2 <=> (GlcA)2 (GlcNAc)1 (S)2. G13038 + H2O <=> G13039 + N-Acetyl-D-glucosamine (R07816, EC 3.2.1.50). Catalysed by alpha-N-acetylglucosaminidase: naglu (114845405).
7. (GlcA)2 (GlcNAc)1 (S)2 <=> (GlcA)2 (GlcNAc)1 (S)1. Reaction R07817. No gene is listed for this step.
8. (GlcA)2 (GlcNAc)1 (S)1 <=> (GlcA)1 (GlcNAc)1 (S)1. G13040 + H2O <=> G09660 + D-Glucuronate (R07818, EC 3.2.1.31). Catalysed by beta-glucuronidase: gusb.
9. (GlcA)1 (GlcNAc)1 (S)1 <=> (GlcA)1 (GlcNAc)1. G09660 + H2O <=> G02632 + Sulfate (R07819, EC 3.1.6.14). Catalysed by N-acetylglucosamine-6-sulfatase: gnsa (114861631), gnsb (114866947).

Reaction sequence 20:
1. (6Z,9Z,12Z,15Z,18Z,21Z)-Tetracosahexaenoyl-CoA => (2E,6Z,9Z,12Z,15Z,18Z,21Z)-Tetracosaheptaenoyl-CoA. (6Z,9Z,12Z,15Z,18Z,21Z)-Tetracosahexaenoyl-CoA + Oxygen <=> (2E,6Z,9Z,12Z,15Z,18Z,21Z)-Tetracosaheptaenoyl-CoA + Hydrogen peroxide (R07934, EC 1.3.3.6). Catalysed by acyl-CoA oxidase: acox3, acox1.
2. (2E,6Z,9Z,12Z,15Z,18Z,21Z)-Tetracosaheptaenoyl-CoA => (3R,6Z,9Z,12Z,15Z,18Z,21Z)-3-Hydroxytetracosahexaenoyl-CoA. (3R,6Z,9Z,12Z,15Z,18Z,21Z)-3-Hydroxytetracosahexaenoyl-CoA <=> (2E,6Z,9Z,12Z,15Z,18Z,21Z)-Tetracosaheptaenoyl-CoA + H2O (R07935, EC 4.2.1.119). Catalysed by (3R)-3-hydroxyacyl-CoA dehydrogenase / 3a,7a,12a-trihydroxy-5b-cholest-24-enoyl-CoA hydratase / enoyl-CoA hydratase 2: hsd17b4 (114861822).
3. (3R,6Z,9Z,12Z,15Z,18Z,21Z)-3-Hydroxytetracosahexaenoyl-CoA => (6Z,9Z,12Z,15Z,18Z,21Z)-3-Oxotetracosahexaenoyl-CoA. (3R,6Z,9Z,12Z,15Z,18Z,21Z)-3-Hydroxytetracosahexaenoyl-CoA + NAD+ <=> (6Z,9Z,12Z,15Z,18Z,21Z)-3-Oxotetracosahexaenoyl-CoA + NADH + H+ (R07936, EC 1.1.1.-). Catalysed by (3R)-3-hydroxyacyl-CoA dehydrogenase / 3a,7a,12a-trihydroxy-5b-cholest-24-enoyl-CoA hydratase / enoyl-CoA hydratase 2: hsd17b4.
4. (6Z,9Z,12Z,15Z,18Z,21Z)-3-Oxotetracosahexaenoyl-CoA => (4Z,7Z,10Z,13Z,16Z,19Z)-Docosahexaenoyl-CoA. (4Z,7Z,10Z,13Z,16Z,19Z)-Docosahexaenoyl-CoA + Acetyl-CoA <=> CoA + (6Z,9Z,12Z,15Z,18Z,21Z)-3-Oxotetracosahexaenoyl-CoA (R07937, EC 2.3.1.16, 2.3.1.176). Catalysed by acetyl-CoA acyltransferase 1: acaa1; sterol carrier protein 2: scp2a (114844018).
5. New starting compound: (6Z,9Z,12Z,15Z,18Z)-Tetracosapentaenoyl-CoA => (2E,6Z,9Z,12Z,15Z,18Z)-Tetracosahexaenoyl-CoA. (6Z,9Z,12Z,15Z,18Z)-Tetracosapentaenoyl-CoA + Oxygen <=> (2E,6Z,9Z,12Z,15Z,18Z)-Tetracosahexaenoyl-CoA + Hydrogen peroxide (R07950, EC 1.3.3.6). Catalysed by acyl-CoA oxidase: acox3, acox1.
6. (2E,6Z,9Z,12Z,15Z,18Z)-Tetracosahexaenoyl-CoA => (3R,6Z,9Z,12Z,15Z,18Z)-3-Hydroxytetracosapentaenoyl-CoA. (3R,6Z,9Z,12Z,15Z,18Z)-3-Hydroxytetracosapentaenoyl-CoA <=> (2E,6Z,9Z,12Z,15Z,18Z)-Tetracosahexaenoyl-CoA + H2O (R07951, EC 4.2.1.119). Catalysed by (3R)-3-hydroxyacyl-CoA dehydrogenase / 3a,7a,12a-trihydroxy-5b-cholest-24-enoyl-CoA hydratase / enoyl-CoA hydratase 2: hsd17b4.
7. (3R,6Z,9Z,12Z,15Z,18Z)-3-Hydroxytetracosapentaenoyl-CoA => (6Z,9Z,12Z,15Z,18Z)-3-Oxotetracosapentaenoyl-CoA. (3R,6Z,9Z,12Z,15Z,18Z)-3-Hydroxytetracosapentaenoyl-CoA + NAD+ <=> (6Z,9Z,12Z,15Z,18Z)-3-Oxotetracosapentaenoyl-CoA + NADH + H+ (R07952, EC 1.1.1.-). Catalysed by (3R)-3-hydroxyacyl-CoA dehydrogenase / 3a,7a,12a-trihydroxy-5b-cholest-24-enoyl-CoA hydratase / enoyl-CoA hydratase 2: hsd17b4.
8. (6Z,9Z,12Z,15Z,18Z)-3-Oxotetracosapentaenoyl-CoA => (4Z,7Z,10Z,13Z,16Z)-Docosapentaenoyl-CoA. (4Z,7Z,10Z,13Z,16Z)-Docosapentaenoyl-CoA + Acetyl-CoA <=> CoA + (6Z,9Z,12Z,15Z,18Z)-3-Oxotetracosapentaenoyl-CoA (R07953, EC 2.3.1.16, 2.3.1.176). Catalysed by acetyl-CoA acyltransferase 1: acaa1; sterol carrier protein 2: scp2a.

Reaction sequence 21:
1. Glycine <=> 5-Aminolevulinate. Succinyl-CoA + Glycine <=> 5-Aminolevulinate + CoA + CO2 (R00830, EC 2.3.1.37). Catalysed by 5-aminolevulinate synthase: alas1 (114856112), alas2 (114858897).
2. 5-Aminolevulinate <=> Porphobilinogen. 2 5-Aminolevulinate <=> Porphobilinogen + 2 H2O (R00036, EC 4.2.1.24). Catalysed by porphobilinogen synthase: alad (114866702).
3. Porphobilinogen <=> Hydroxymethylbilane. 4 Porphobilinogen + H2O <=> Hydroxymethylbilane + 4 Ammonia (R00084, EC 2.5.1.61). Catalysed by hydroxymethylbilane synthase: 114867724.
4. Hydroxymethylbilane <=> Uroporphyrinogen III. Hydroxymethylbilane <=> Uroporphyrinogen III + H2O (R03165, EC 4.2.1.75). Catalysed by uroporphyrinogen-III synthase: uros (114846410).
5. Uroporphyrinogen III <=> Coproporphyrinogen III. Uroporphyrinogen III <=> Coproporphyrinogen III + 4 CO2 (R03197, EC 4.1.1.37). Catalysed by uroporphyrinogen decarboxylase: urod (114845043).
6. Coproporphyrinogen III <=> Protoporphyrinogen IX. Coproporphyrinogen III + Oxygen <=> Protoporphyrinogen IX + 2 CO2 + 2 H2O (R03220, EC 1.3.3.3). Catalysed by coproporphyrinogen III oxidase: cpox (114854452).
7. Protoporphyrinogen IX <=> Protoporphyrin. Protoporphyrinogen IX + 3 Oxygen <=> Protoporphyrin + 3 Hydrogen peroxide (R03222, EC 1.3.3.4). Catalysed by protoporphyrinogen/coproporphyrinogen III oxidase: ppox (114843216).
8. Protoporphyrin <=> Heme. Protoporphyrin + Fe2+ <=> Heme + 2 H+ (R00310, EC 4.98.1.1). Catalysed by protoporphyrin/coproporphyrin ferrochelatase: fech (114867312).

Reaction sequence 22:
1. L-Tryptophan <=> L-Formylkynurenine. L-Tryptophan + Oxygen <=> L-Formylkynurenine (R00678, EC 1.13.11.11, 1.13.11.52). Catalysed by tryptophan 2,3-dioxygenase: tdo2a (114864196); indoleamine 2,3-dioxygenase: 114841969, ido1 (114863162).
2. L-Formylkynurenine <=> L-Kynurenine. L-Formylkynurenine + H2O <=> Formate + L-Kynurenine (R01959, EC 3.5.1.9). Catalysed by arylformamidase: afmid (114865731).
3. L-Kynurenine <=> 3-Hydroxy-L-kynurenine. L-Kynurenine + Oxygen + NADPH + H+ <=> 3-Hydroxy-L-kynurenine + NADP+ + H2O (R01960, EC 1.14.13.9). Catalysed by kynurenine 3-monooxygenase: 114842076.
4. 3-Hydroxy-L-kynurenine <=> 3-Hydroxyanthranilate. 3-Hydroxy-L-kynurenine + H2O <=> 3-Hydroxyanthranilate + L-Alanine (R02668, EC 3.7.1.3). Catalysed by kynureninase: kynu (114845910).
5. 3-Hydroxyanthranilate <=> 2-Amino-3-carboxymuconate semialdehyde. 3-Hydroxyanthranilate + Oxygen <=> 2-Amino-3-carboxymuconate semialdehyde (R02665, EC 1.13.11.6). Catalysed by 3-hydroxyanthranilate 3,4-dioxygenase: haao (114841952).
6. 2-Amino-3-carboxymuconate semialdehyde <=> Quinolinate. Quinolinate + H2O <=> 2-Amino-3-carboxymuconate semialdehyde (R04293). Non-enzymatic.
7. Quinolinate <=> Nicotinate D-ribonucleotide. Nicotinate D-ribonucleotide + Diphosphate + CO2 <=> Quinolinate + 5-Phospho-alpha-D-ribose 1-diphosphate (R03348, EC 2.4.2.19). Catalysed by nicotinate-nucleotide pyrophosphorylase (carboxylating): 114850890.
8. Nicotinate D-ribonucleotide <=> Deamino-NAD+. ATP + Nicotinate D-ribonucleotide <=> Diphosphate + Deamino-NAD+ (R03005, EC 2.7.7.1, 2.7.7.18). Catalysed by nicotinamide mononucleotide adenylyltransferase: nmnat2 (114844312), rbp7a (114858447).
9. Deamino-NAD+ <=> NAD+. ATP + Deamino-NAD+ + L-Glutamine + H2O <=> AMP + Diphosphate + NAD+ + L-Glutamate (R00257, EC 6.3.5.1). Catalysed by NAD+ synthase (glutamine-hydrolysing): nadsyn1 (114852663).

Reaction sequence 23 (genes listed for only part of it):
1. 4-Hydroxybenzoate + all-trans-Polyprenyl diphosphate <=> 4-Hydroxy-3-polyprenylbenzoate. all-trans-Polyprenyl diphosphate + 4-Hydroxybenzoate <=> 4-Hydroxy-3-polyprenylbenzoate + Diphosphate (R05000, EC 2.5.1.39). Catalysed by 4-hydroxybenzoate polyprenyltransferase: coq2 (114863146).
2. 4-Hydroxy-3-polyprenylbenzoate <=> 3,4-Dihydroxy-5-polyprenylbenzoate. 4-Hydroxy-3-polyprenylbenzoate + 2 Reduced [2Fe-2S] ferredoxin + Oxygen + 2 H+ <=> 3,4-Dihydroxy-5-polyprenylbenzoate + 2 Oxidized [2Fe-2S] ferredoxin + H2O (R08770, EC 1.14.15.45). Catalysed by 4-hydroxy-3-polyprenylbenzoate 5-hydroxylase / 2-methoxy-6-polyprenylphenol 4-hydroxylase: coq6 (114848244).
3. 3,4-Dihydroxy-5-polyprenylbenzoate <=> 3-Methoxy-4-hydroxy-5-polyprenylbenzoate. 3,4-Dihydroxy-5-polyprenylbenzoate + S-Adenosyl-L-methionine <=> 3-Methoxy-4-hydroxy-5-polyprenylbenzoate + S-Adenosyl-L-homocysteine (R08771, EC 2.1.1.114). Catalysed by polyprenyldihydroxybenzoate methyltransferase / 3-demethylubiquinol 3-O-methyltransferase: coq3 (114842583).
4. 3-Methoxy-4-hydroxy-5-polyprenylbenzoate <=> 2-Polyprenyl-6-methoxyphenol. 3-Methoxy-4-hydroxy-5-polyprenylbenzoate <=> 2-Polyprenyl-6-methoxyphenol + CO2 (R08772, EC 4.1.1.130). Catalysed by 4-hydroxy-3-methoxy-5-polyprenylbenzoate decarboxylase: coq4 (114866593).
5. 2-Polyprenyl-6-methoxyphenol <=> 2-Methoxy-6-all-trans-polyprenyl-1,4-benzoquinol. 2-Polyprenyl-6-methoxyphenol + 2 Reduced [2Fe-2S] ferredoxin + Oxygen + 2 H+ <=> 2-Methoxy-6-all-trans-polyprenyl-1,4-benzoquinol + 2 Oxidized [2Fe-2S] ferredoxin + H2O (R13426, EC 1.14.15.46). Catalysed by 4-hydroxy-3-polyprenylbenzoate 5-hydroxylase / 2-methoxy-6-polyprenylphenol 4-hydroxylase: coq6.
6. 2-Methoxy-6-all-trans-polyprenyl-1,4-benzoquinol <=> 5-Methoxy-2-methyl-3-(all-trans-polyprenyl)benzene-1,4-diol. S-Adenosyl-L-methionine + 2-Methoxy-6-all-trans-polyprenyl-1,4-benzoquinol <=> S-Adenosyl-L-homocysteine + 5-Methoxy-2-methyl-3-(all-trans-polyprenyl)benzene-1,4-diol (R09737, EC 2.1.1.201). Catalysed by 2-methoxy-6-polyprenyl-1,4-benzoquinol methylase: coq5 (114862067).
7. 5-Methoxy-2-methyl-3-(all-trans-polyprenyl)benzene-1,4-diol => 2-Polyprenyl-3-methyl-6-methoxy-1,4-benzoquinone. Reaction R13456. No gene is listed for this step.
8. 2-Polyprenyl-3-methyl-6-methoxy-1,4-benzoquinone <=> 2-Polyprenyl-3-methyl-5-hydroxy-6-methoxy-1,4-benzoquinone. 2-Polyprenyl-3-methyl-6-methoxy-1,4-benzoquinone + NADH + Oxygen <=> 2-Polyprenyl-3-methyl-5-hydroxy-6-methoxy-1,4-benzoquinone + NAD+ + H2O (R13408, EC 1.14.13.253). Catalysed by 3-demethoxyubiquinone 3-hydroxylase (NADH): coq7 (114860978).
9. 2-Polyprenyl-3-methyl-5-hydroxy-6-methoxy-1,4-benzoquinone <=> Ubiquinone. 2-Polyprenyl-3-methyl-5-hydroxy-6-methoxy-1,4-benzoquinone + S-Adenosyl-L-methionine <=> Ubiquinone + S-Adenosyl-L-homocysteine (R08781, EC 2.1.1.64). Catalysed by polyprenyldihydroxybenzoate methyltransferase / 3-demethylubiquinol 3-O-methyltransferase: coq3.

Reaction sequence 24:
1. L-Tryptophan <=> L-Formylkynurenine. Reaction R00678 (tdo2a, 114841969, ido1), as in step 1 of reaction sequence 22.
2. L-Formylkynurenine <=> L-Kynurenine. Reaction R01959 (afmid), as in step 2 of reaction sequence 22.
3. L-Kynurenine <=> 3-Hydroxy-L-kynurenine. Reaction R01960 (114842076), as in step 3 of reaction sequence 22.
4. 3-Hydroxy-L-kynurenine <=> 3-Hydroxyanthranilate. Reaction R02668 (kynu), as in step 4 of reaction sequence 22.
5. 3-Hydroxyanthranilate <=> 2-Amino-3-carboxymuconate semialdehyde. Reaction R02665 (haao), as in step 5 of reaction sequence 22.
6. 2-Amino-3-carboxymuconate semialdehyde <=> 2-Aminomuconate semialdehyde. 2-Amino-3-carboxymuconate semialdehyde <=> 2-Aminomuconate semialdehyde + CO2 (R04323, EC 4.1.1.45). Catalysed by aminocarboxymuconate-semialdehyde decarboxylase: acmsd (114846799).
7. 2-Aminomuconate semialdehyde <=> 2-Aminomuconate. 2-Aminomuconate semialdehyde + NAD+ + H2O <=> 2-Aminomuconate + H+ + NADH (R03889, EC 1.2.1.32). Catalysed by aminomuconate-semialdehyde dehydrogenase: aldh8a1 (114849451).

Reaction sequence 25:
1. Acetyl-CoA <=> Acetoacetyl-CoA. Reaction R00238 (acat2, acat1, acaa2, hadhb, acaa1), as in step 28 of reaction sequence 2.
2. Acetoacetyl-CoA + Acetyl-CoA <=> (S)-3-Hydroxy-3-methylglutaryl-CoA. (S)-3-Hydroxy-3-methylglutaryl-CoA + CoA <=> Acetyl-CoA + H2O + Acetoacetyl-CoA (R01978, EC 2.3.3.10). Catalysed by hydroxymethylglutaryl-CoA synthase: hmgcs1 (114867240).
3. (S)-3-Hydroxy-3-methylglutaryl-CoA <=> (R)-Mevalonate. (R)-Mevalonate + CoA + 2 NADP+ <=> (S)-3-Hydroxy-3-methylglutaryl-CoA + 2 NADPH + 2 H+ (R02082, EC 1.1.1.34). Catalysed by hydroxymethylglutaryl-CoA reductase (NADPH): 114845428, 114866612.
4. (R)-Mevalonate <=> (R)-5-Phosphomevalonate. ATP + (R)-Mevalonate <=> ADP + (R)-5-Phosphomevalonate (R02245, EC 2.7.1.36). Catalysed by mevalonate kinase: mvk (114862207).
5. (R)-5-Phosphomevalonate <=> (R)-5-Diphosphomevalonate. ATP + (R)-5-Phosphomevalonate <=> ADP + (R)-5-Diphosphomevalonate (R03245, EC 2.7.4.2). Catalysed by phosphomevalonate kinase: pmvk (114842730).
6. (R)-5-Diphosphomevalonate <=> Isopentenyl diphosphate. ATP + (R)-5-Diphosphomevalonate <=> ADP + Orthophosphate + Isopentenyl diphosphate + CO2 (R01121, EC 4.1.1.33). Catalysed by diphosphomevalonate decarboxylase: mvda (114852624).
7. Isopentenyl diphosphate <=> Dimethylallyl diphosphate (R01123, EC 5.3.3.2). Catalysed by isopentenyl-diphosphate Delta-isomerase: idi1 (114853522).

Reaction sequence 26:
1. Xanthine <=> Urate. Reaction R02103 (xdh), as in step 7 of reaction sequence 16. Alternatively: Reaction R02107 (xdh), as in step 7 of reaction sequence 16.
2. Urate <=> 5-Hydroxyisourate. Urate + Oxygen + H2O <=> 5-Hydroxyisourate + Hydrogen peroxide (R02106, EC 1.7.3.3). Catalysed by urate oxidase: uox (114854463).
3. 5-Hydroxyisourate <=> 5-Hydroxy-2-oxo-4-ureido-2,5-dihydro-1H-imidazole-5-carboxylate. 5-Hydroxyisourate + H2O <=> 5-Hydroxy-2-oxo-4-ureido-2,5-dihydro-1H-imidazole-5-carboxylate (R06601, EC 3.5.2.17). Catalysed by 5-hydroxyisourate hydrolase: uraha (114851942), urahb (114857546).
4. 5-Hydroxy-2-oxo-4-ureido-2,5-dihydro-1H-imidazole-5-carboxylate <=> (S)-Allantoin. 5-Hydroxy-2-oxo-4-ureido-2,5-dihydro-1H-imidazole-5-carboxylate <=> (S)-Allantoin + CO2 (R06604, EC 4.1.1.97). Catalysed by 2-oxo-4-hydroxy-4-carboxy-5-ureidoimidazoline decarboxylase: urad (114854378).
5. (S)-Allantoin <=> Allantoate. (S)-Allantoin + H2O <=> Allantoate (R02425, EC 3.5.2.5). Catalysed by allantoinase: zgc:103559 (114854024).
6. Allantoate <=> Urea. Allantoate + H2O <=> (S)-Ureidoglycolate + Urea (R02422, EC 3.5.3.4). Catalysed by allantoicase: allc (114849986).

Reaction sequence 27:
1. Cholesterol <=> 20alpha-Hydroxycholesterol. Cholesterol + Oxygen + 2 H+ + 2 Reduced adrenal ferredoxin <=> 20alpha-Hydroxycholesterol + H2O + 2 Oxidized adrenal ferredoxin (R01454, EC 1.14.15.6). Catalysed by cholesterol monooxygenase (side-chain-cleaving): 114856786.
2. 20alpha-Hydroxycholesterol <=> 20alpha,22beta-Dihydroxycholesterol. 20alpha-Hydroxycholesterol + Oxygen + 2 Reduced adrenal ferredoxin + 2 H+ <=> 20alpha,22beta-Dihydroxycholesterol + H2O + 2 Oxidized adrenal ferredoxin (R04854, EC 1.14.15.6). Catalysed by cholesterol monooxygenase (side-chain-cleaving): 114856786.
3. From the substrate of step 1: Cholesterol <=> 22(R)-Hydroxycholesterol. Cholesterol + Oxygen + 2 Reduced adrenal ferredoxin + 2 H+ <=> 22(R)-Hydroxycholesterol + H2O + 2 Oxidized adrenal ferredoxin (R02723, EC 1.14.15.6). Catalysed by cholesterol monooxygenase (side-chain-cleaving): 114856786.
4. 22(R)-Hydroxycholesterol <=> 20alpha,22beta-Dihydroxycholesterol. 22(R)-Hydroxycholesterol + Oxygen + 2 Reduced adrenal ferredoxin + 2 H+ <=> 20alpha,22beta-Dihydroxycholesterol + H2O + 2 Oxidized adrenal ferredoxin (R04855, EC 1.14.15.6). Catalysed by cholesterol monooxygenase (side-chain-cleaving): 114856786.
5. 20alpha,22beta-Dihydroxycholesterol <=> Pregnenolone. 20alpha,22beta-Dihydroxycholesterol + Oxygen + 2 Reduced adrenal ferredoxin + 2 H+ <=> 4-Methylpentanal + Pregnenolone + 2 H2O + 2 Oxidized adrenal ferredoxin (R03933, EC 1.14.15.6). Catalysed by cholesterol monooxygenase (side-chain-cleaving): 114856786.
6. Pregnenolone <=> Progesterone. Pregnenolone + NAD+ <=> Progesterone + NADH + H+ (R02216, EC 1.1.1.145, 5.3.3.1). Catalysed by 3beta-hydroxy-Delta5-steroid dehydrogenase / steroid Delta-isomerase: hsd3b1 (114847637).

Reaction sequence 28:
1. Pregnenolone <=> 17alpha-Hydroxypregnenolone. Pregnenolone + [Reduced NADPH---hemoprotein reductase] + Oxygen <=> 17alpha-Hydroxypregnenolone + [Oxidized NADPH---hemoprotein reductase] + H2O (R03783, EC 1.14.14.19). Catalysed by steroid 17alpha-monooxygenase / 17alpha-hydroxyprogesterone deacetylase: cyp17a1 (114841926), 114851252.
2. 17alpha-Hydroxypregnenolone <=> Dehydroepiandrosterone. 17alpha-Hydroxypregnenolone + [Reduced NADPH---hemoprotein reductase] + Oxygen <=> Dehydroepiandrosterone + Acetate + [Oxidized NADPH---hemoprotein reductase] + H2O (R08517, EC 1.14.14.32). Catalysed by steroid 17alpha-monooxygenase / 17alpha-hydroxyprogesterone deacetylase: cyp17a1, 114851252.
3. Dehydroepiandrosterone <=> Androstenedione. Dehydroepiandrosterone + NAD+ <=> Androstenedione + NADH + H+ (R01837, EC 1.1.1.145, 5.3.3.1). Catalysed by 3beta-hydroxy-Delta5-steroid dehydrogenase / steroid Delta-isomerase: hsd3b1.
4. Androstenedione <=> 19-Hydroxyandrost-4-ene-3,17-dione. Androstenedione + [Reduced NADPH---hemoprotein reductase] + Oxygen <=> 19-Hydroxyandrost-4-ene-3,17-dione + [Oxidized NADPH---hemoprotein reductase] + H2O (R01840, EC 1.14.14.14). Catalysed by aromatase: cyp19a1a (114852301), cyp19a1b (114857594).
5. 19-Hydroxyandrost-4-ene-3,17-dione <=> 19-Oxoandrost-4-ene-3,17-dione. 19-Hydroxyandrost-4-ene-3,17-dione + [Reduced NADPH---hemoprotein reductase] + Oxygen <=> 19-Oxoandrost-4-ene-3,17-dione + [Oxidized NADPH---hemoprotein reductase] + 2 H2O (R04759, EC 1.14.14.14). Catalysed by aromatase: cyp19a1a, cyp19a1b.
6. 19-Oxoandrost-4-ene-3,17-dione <=> Estrone. 19-Oxoandrost-4-ene-3,17-dione + Oxygen + [Reduced NADPH---hemoprotein reductase] <=> Estrone + Formate + [Oxidized NADPH---hemoprotein reductase] + H2O (R02351, EC 1.14.14.14). Catalysed by aromatase: cyp19a1a, cyp19a1b.

Reaction sequence 29:
1. Uracil <=> 5,6-Dihydrouracil. 5,6-Dihydrouracil + NADP+ <=> Uracil + NADPH + H+ (R00978, EC 1.3.1.2). Catalysed by dihydropyrimidine dehydrogenase (NADP+): dpydb (114844095).
2. 5,6-Dihydrouracil <=> 3-Ureidopropionate. 5,6-Dihydrouracil + H2O <=> 3-Ureidopropionate (R02269, EC 3.5.2.2). Catalysed by dihydropyrimidinase: dpys (114843638).
3. 3-Ureidopropionate <=> beta-Alanine. 3-Ureidopropionate + H2O <=> beta-Alanine + CO2 + Ammonia (R00905, EC 3.5.1.6). Catalysed by beta-ureidopropionase: upb1 (114862565).
4. New starting compound: Thymine <=> (R)-5,6-Dihydrothymine. (R)-5,6-Dihydrothymine + NADP+ <=> Thymine + NADPH + H+ (R01415, EC 1.3.1.2). Catalysed by dihydropyrimidine dehydrogenase (NADP+): dpydb.
5. (R)-5,6-Dihydrothymine <=> (R)-3-Ureidoisobutyrate. (R)-5,6-Dihydrothymine + H2O <=> (R)-3-Ureidoisobutyrate (R03055, EC 3.5.2.2). Catalysed by dihydropyrimidinase: dpys.
6. (R)-3-Ureidoisobutyrate <=> (R)-3-Amino-2-methylpropanoate. (R)-3-Ureidoisobutyrate + H2O <=> (R)-3-Amino-2-methylpropanoate + CO2 + Ammonia (R04666, EC 3.5.1.6). Catalysed by beta-ureidopropionase: upb1.

Reaction sequence 30:
1. L-Tyrosine <=> 3-(4-Hydroxyphenyl)pyruvate. L-Tyrosine + 2-Oxoglutarate <=> 3-(4-Hydroxyphenyl)pyruvate + L-Glutamate (R00734, EC 2.6.1.1, 2.6.1.5). Catalysed by tyrosine aminotransferase: tat; aspartate aminotransferase, cytoplasmic: 114841948, 114842183, 114861290, got1l1 (114863161); aspartate aminotransferase, mitochondrial: got2b (114852495). Alternatively: L-Tyrosine + H2O + Oxygen <=> 3-(4-Hydroxyphenyl)pyruvate + Ammonia + Hydrogen peroxide (R00729, EC 1.4.3.2). Catalysed by L-amino-acid oxidase: 114851219, 114851323, il4i1 (114868580).

The pathway described above: Metabolic pathways - Betta splendens (Siamese fighting fish)
KEGG pathway bspl01100
